Glyoxylate and dicarboxylate metabolism in Myroides odoratimimus CCUG 10230
Subsystem of AGORA2 Myroides odoratimimus CCUG 10230, a genome-scale metabolic model of Myroides odoratimimus CCUG 10230, version 2.01. It holds 3 reactions and 3 genes.
Reactions are grouped by the subsystem they have in other AGORA2 strains.

- Oxidized ferredoxin + 2 L-glutamate <=> 2-Oxoglutarate + Reduced ferredoxin + L-glutamine in the cytoplasm. glu-L[c]:ferredoxin oxidoreductase (transaminating) (EC 1.4.7.1), encoded by HMPREF9712_RS04950. MetaNetX MNXR35431.
- glyoxylate + H2O + NAD+ => 2 H+ + NADH + oxalate(2-) in the cytoplasm. Glyoxylate Oxidase, encoded by HMPREF9712_RS08000. MetaNetX MNXR100304.
- 2-phosphonatoglycolate(3-) + H2O => glycolate + phosphate in the cytoplasm. Phosphoglycolate Phosphatase (EC 3.1.3.18), encoded by HMPREF9712_RS05940. MetaNetX MNXR4193.